A KEGG organism pathway
Organism: Pseudomonas fitomaticsae (Prokaryotes > Bacteria > other Gammaproteobacteria > Pseudomonas)
The steps and any description are KEGG's general ones. This genome's genes are matched to them by orthology.

Reaction sequence 1
1) Benzoate => (1R,6S)-1,6-Dihydroxycyclohexa-2,4-diene-1-carboxylate. Benzoate + NADH + H+ + Oxygen <=> (1R,6S)-1,6-Dihydroxycyclohexa-2,4-diene-1-carboxylate + NAD+ (R05621, EC 1.14.12.10). Catalysed by benzoate/toluate 1,2-dioxygenase subunit alpha: benA (KJY40_13360); benzoate/toluate 1,2-dioxygenase subunit beta: benB (KJY40_13365); benzoate/toluate 1,2-dioxygenase reductase component: KJY40_13370.
2) (1R,6S)-1,6-Dihydroxycyclohexa-2,4-diene-1-carboxylate => Catechol. (1R,6S)-1,6-Dihydroxycyclohexa-2,4-diene-1-carboxylate + NAD+ <=> Catechol + NADH + CO2 + H+ (R00813, EC 1.3.1.25). Catalysed by dihydroxycyclohexadiene carboxylate dehydrogenase: KJY40_13375.
3) New starting compound: Toluate => cis-1,2-Dihydroxy-4-methylcyclohexa-3,5-diene-1-carboxylate. Toluate + Oxygen + NADH + H+ <=> cis-1,2-Dihydroxy-4-methylcyclohexa-3,5-diene-1-carboxylate + NAD+ (R05290, EC 1.14.12.-). Catalysed by benzoate/toluate 1,2-dioxygenase subunit alpha: benA; benzoate/toluate 1,2-dioxygenase subunit beta: benB; benzoate/toluate 1,2-dioxygenase reductase component: KJY40_13370.
4) cis-1,2-Dihydroxy-4-methylcyclohexa-3,5-diene-1-carboxylate => 4-Methylcatechol. cis-1,2-Dihydroxy-4-methylcyclohexa-3,5-diene-1-carboxylate + NAD+ <=> 4-Methylcatechol + CO2 + NADH + H+ (R05292, EC 1.3.1.67). Catalysed by dihydroxycyclohexadiene carboxylate dehydrogenase: KJY40_13375.
5) New starting compound: o-Toluate => 1,2-Dihydroxy-6-methylcyclohexa-3,5-dienecarboxylate. o-Toluate + Oxygen + NADH + H+ <=> 1,2-Dihydroxy-6-methylcyclohexa-3,5-dienecarboxylate + NAD+ (R05428, EC 1.14.12.-). Catalysed by benzoate/toluate 1,2-dioxygenase subunit alpha: benA; benzoate/toluate 1,2-dioxygenase subunit beta: benB; benzoate/toluate 1,2-dioxygenase reductase component: KJY40_13370.
6) 1,2-Dihydroxy-6-methylcyclohexa-3,5-dienecarboxylate => 2,3-Dihydroxytoluene. 1,2-Dihydroxy-6-methylcyclohexa-3,5-dienecarboxylate + NAD+ <=> 2,3-Dihydroxytoluene + NADH + CO2 + H+ (R05314, EC 1.3.1.68). Catalysed by dihydroxycyclohexadiene carboxylate dehydrogenase: KJY40_13375.
7) New starting compound: m-Methylbenzoate => 1,6-Dihydroxy-5-methylcyclohexa-2,4-dienecarboxylate. m-Methylbenzoate + NADH + Oxygen + H+ <=> 1,6-Dihydroxy-5-methylcyclohexa-2,4-dienecarboxylate + NAD+ (R05665, EC 1.14.12.-). Catalysed by benzoate/toluate 1,2-dioxygenase subunit alpha: benA; benzoate/toluate 1,2-dioxygenase subunit beta: benB; benzoate/toluate 1,2-dioxygenase reductase component: KJY40_13370.
8) 1,6-Dihydroxy-5-methylcyclohexa-2,4-dienecarboxylate => 2,3-Dihydroxytoluene. 1,6-Dihydroxy-5-methylcyclohexa-2,4-dienecarboxylate + NAD+ <=> 2,3-Dihydroxytoluene + CO2 + NADH + H+ (R05309, EC 1.3.1.-). Catalysed by dihydroxycyclohexadiene carboxylate dehydrogenase: KJY40_13375.

Reaction sequence 2
1) Catechol => cis,cis-Muconate. Catechol + Oxygen <=> cis,cis-Muconate (R00817, EC 1.13.11.1). Catalysed by catechol 1,2-dioxygenase: catA (KJY40_13390).
2) cis,cis-Muconate <=> (S)-5-Oxo-2,5-dihydrofuran-2-acetate (R06989, EC 5.5.1.1). Catalysed by muconate cycloisomerase: KJY40_13380.
3) (S)-5-Oxo-2,5-dihydrofuran-2-acetate <=> 2-Oxo-2,3-dihydrofuran-5-acetate (R06990, EC 5.3.3.4). Catalysed by muconolactone D-isomerase: catC (KJY40_13385).
4) 2-Oxo-2,3-dihydrofuran-5-acetate => 3-Oxoadipate. 2-Oxo-2,3-dihydrofuran-5-acetate + H2O <=> 3-Oxoadipate (R02991, EC 3.1.1.24). Catalysed by 3-oxoadipate enol-lactonase: pcaD (KJY40_07545), KJY40_08310.

Further reactions
* 2-Hydroxymuconate <=> gamma-Oxalocrotonate (R03966, EC 5.3.2.6). Catalysed by 4-oxalocrotonate tautomerase: KJY40_02480.
* 2-Hydroxy-2,4-pentadienoate => 4-Hydroxy-2-oxopentanoate. 2-Hydroxy-2,4-pentadienoate + H2O <=> 4-Hydroxy-2-oxopentanoate (R02601, EC 4.2.1.80). Catalysed by 2-keto-4-pentenoate hydratase: KJY40_13680.
* 4-Hydroxy-2-oxopentanoate => Pyruvate + Acetaldehyde. Acetaldehyde + Pyruvate <=> 4-Hydroxy-2-oxopentanoate (R00750, EC 4.1.3.39). Catalysed by 4-hydroxy 2-oxovalerate aldolase: dmpG (KJY40_13670).
* Acetaldehyde => Acetyl-CoA. Acetaldehyde + CoA + NAD+ <=> Acetyl-CoA + NADH + H+ (R00228, EC 1.2.1.10). Catalysed by acetaldehyde dehydrogenase: KJY40_13675.
* 2-Hydroxy-5-methyl-cis,cis-muconate <=> 2-Oxo-5-methyl-cis-muconate (R05389, EC 5.3.2.6). Catalysed by 4-oxalocrotonate tautomerase: KJY40_02480.
* trans-3-Hydroxycinnamate => trans-2,3-Dihydroxycinnamate. trans-3-Hydroxycinnamate + Oxygen + NADH + H+ <=> trans-2,3-Dihydroxycinnamate + H2O + NAD+ (R06787, EC 1.14.13.127). Catalysed by 3-(3-hydroxy-phenyl)propionate hydroxylase: KJY40_13685.
* 5-Carboxymethyl-2-hydroxymuconate <=> 5-Carboxy-2-oxohept-3-enedioate (R04379, EC 5.3.3.10). Catalysed by 5-carboxymethyl-2-hydroxymuconate isomerase: KJY40_08090.
* 4-Methylcatechol => 3-Methyl-cis,cis-hexadienedioate. 4-Methylcatechol + Oxygen <=> 3-Methyl-cis,cis-hexadienedioate (R05299, EC 1.13.11.1). Catalysed by catechol 1,2-dioxygenase: catA.
* 3-Methyl-cis,cis-hexadienedioate <=> 3-Methylmuconolactone (R09229, EC 5.5.1.1). Catalysed by muconate cycloisomerase: KJY40_13380.
* Toluate => cis-1,2-Dihydroxy-4-methylcyclohexa-3,5-diene-1-carboxylate. Toluate + Oxygen + NADPH + H+ <=> cis-1,2-Dihydroxy-4-methylcyclohexa-3,5-diene-1-carboxylate + NADP+ (R05291, EC 1.14.12.-). Catalysed by benzoate/toluate 1,2-dioxygenase subunit alpha: benA; benzoate/toluate 1,2-dioxygenase subunit beta: benB; benzoate/toluate 1,2-dioxygenase reductase component: KJY40_13370.
* cis-1,2-Dihydroxy-4-methylcyclohexa-3,5-diene-1-carboxylate => 4-Methylcatechol. cis-1,2-Dihydroxy-4-methylcyclohexa-3,5-diene-1-carboxylate + NADP+ <=> 4-Methylcatechol + CO2 + NADPH + H+ (R05293, EC 1.3.1.67). Catalysed by dihydroxycyclohexadiene carboxylate dehydrogenase: KJY40_13375.
* 3,4-Dihydroxybenzoate => 3-Carboxy-cis,cis-muconate. 3,4-Dihydroxybenzoate + Oxygen <=> 3-Carboxy-cis,cis-muconate (R01631, EC 1.13.11.3). Catalysed by protocatechuate 3,4-dioxygenase, alpha subunit: pcaG (KJY40_07530); protocatechuate 3,4-dioxygenase, beta subunit: pcaH (KJY40_07525).
* 3-Carboxy-cis,cis-muconate => 2-Carboxy-2,5-dihydro-5-oxofuran-2-acetate. 2-Carboxy-2,5-dihydro-5-oxofuran-2-acetate <=> 3-Carboxy-cis,cis-muconate (R03307, EC 5.5.1.2). Catalysed by 3-carboxy-cis,cis-muconate cycloisomerase: KJY40_07540, KJY40_21880.
* 2-Carboxy-2,5-dihydro-5-oxofuran-2-acetate => 2-Oxo-2,3-dihydrofuran-5-acetate. 2-Carboxy-2,5-dihydro-5-oxofuran-2-acetate <=> 2-Oxo-2,3-dihydrofuran-5-acetate + CO2 (R03470, EC 4.1.1.44). Catalysed by 4-carboxymuconolactone decarboxylase: KJY40_05310, pcaC (KJY40_07550), KJY40_16910.
* 4-Hydroxybenzoate => 3,4-Dihydroxybenzoate. 4-Hydroxybenzoate + Oxygen + NADPH + H+ <=> 3,4-Dihydroxybenzoate + NADP+ + H2O (R01298, EC 1.14.13.2). Catalysed by p-hydroxybenzoate 3-monooxygenase: pobA (KJY40_24020).
* Benzoate => (1R,6S)-1,6-Dihydroxycyclohexa-2,4-diene-1-carboxylate. Benzoate + NADPH + H+ + Oxygen <=> (1R,6S)-1,6-Dihydroxycyclohexa-2,4-diene-1-carboxylate + NADP+ (R05622, EC 1.14.12.10). Catalysed by benzoate/toluate 1,2-dioxygenase subunit alpha: benA; benzoate/toluate 1,2-dioxygenase subunit beta: benB; benzoate/toluate 1,2-dioxygenase reductase component: KJY40_13370.
* Phenol => 4-Hydroxybenzoate. 4-Hydroxybenzoate <=> Phenol + CO2 (R01238, EC 4.1.1.61). Catalysed by flavin prenyltransferase: ubiX (KJY40_26685).
* epsilon-Caprolactone => 6-Hydroxyhexanoic acid. epsilon-Caprolactone + H2O <=> 6-Hydroxyhexanoic acid (R03751, EC 3.1.1.17). Catalysed by gluconolactonase: KJY40_15430.
* 3-Hydroxy-5,9,17-trioxo-4,5:9,10-disecoandrosta-1(10),2-dien-4-oate => 3-[(3aS,4S,7aS)-7a-Methyl-1,5-dioxo-octahydro-1H-inden-4-yl]propanoate. 3-Hydroxy-5,9,17-trioxo-4,5:9,10-disecoandrosta-1(10),2-dien-4-oate + H2O <=> 3-[(3aS,4S,7aS)-7a-Methyl-1,5-dioxo-octahydro-1H-inden-4-yl]propanoate + (2Z,4Z)-2-Hydroxyhexa-2,4-dienoate (R09883, EC 3.7.1.17). Catalysed by 4,5:9,10-diseco-3-hydroxy-5,9,17-trioxoandrosta-1(10),2-diene-4-oate hydrolase: KJY40_13695.
* 3-(3-Hydroxyphenyl)propanoic acid => 3-(2,3-Dihydroxyphenyl)propanoate. 3-(3-Hydroxyphenyl)propanoic acid + Oxygen + NADH + H+ <=> 3-(2,3-Dihydroxyphenyl)propanoate + H2O + NAD+ (R06786, EC 1.14.13.127). Catalysed by 3-(3-hydroxy-phenyl)propionate hydroxylase: KJY40_13685.
* 1-Hydroxymethylnaphthalene => 1-Naphthaldehyde. 1-Hydroxymethylnaphthalene + NAD+ <=> 1-Naphthaldehyde + NADH + H+ (R06917, EC 1.1.1.1). Catalysed by S-(hydroxymethyl)glutathione dehydrogenase / alcohol dehydrogenase: KJY40_06805; alcohol dehydrogenase: yiaY (KJY40_07710).
* (2-Naphthyl)methanol => 2-Naphthaldehyde. (2-Naphthyl)methanol + NAD+ <=> 2-Naphthaldehyde + NADH + H+ (R06927, EC 1.1.1.1). Catalysed by S-(hydroxymethyl)glutathione dehydrogenase / alcohol dehydrogenase: KJY40_06805; alcohol dehydrogenase: yiaY.
* 2-Fluorobenzoate => 6-Fluorocyclohexadiene-cis,cis-1,2-diol-1-carboxylate. 2-Fluorobenzoate + NADH + H+ + Oxygen <=> 6-Fluorocyclohexadiene-cis,cis-1,2-diol-1-carboxylate + NAD+ (R08101, EC 1.14.12.10). Catalysed by benzoate/toluate 1,2-dioxygenase subunit alpha: benA; benzoate/toluate 1,2-dioxygenase subunit beta: benB; benzoate/toluate 1,2-dioxygenase reductase component: KJY40_13370.
* 3-Fluorobenzoate => 5-Fluorocyclohexadiene-cis,cis-1,2-diol-1-carboxylate. 3-Fluorobenzoate + NADH + H+ + Oxygen <=> 5-Fluorocyclohexadiene-cis,cis-1,2-diol-1-carboxylate + NAD+ (R08109, EC 1.14.12.10). Catalysed by benzoate/toluate 1,2-dioxygenase subunit alpha: benA; benzoate/toluate 1,2-dioxygenase subunit beta: benB; benzoate/toluate 1,2-dioxygenase reductase component: KJY40_13370.
* 5-Fluorocyclohexadiene-cis,cis-1,2-diol-1-carboxylate => 4-Fluorocatechol. 5-Fluorocyclohexadiene-cis,cis-1,2-diol-1-carboxylate + NAD+ <=> 4-Fluorocatechol + NADH + CO2 + H+ (R08112, EC 1.3.1.25). Catalysed by dihydroxycyclohexadiene carboxylate dehydrogenase: KJY40_13375.
* 4-Fluorobenzoate => 4-Fluorocyclohexadiene-cis,cis-1,2-diol-1-carboxylate. 4-Fluorobenzoate + NADH + H+ + Oxygen <=> 4-Fluorocyclohexadiene-cis,cis-1,2-diol-1-carboxylate + NAD+ (R08110, EC 1.14.12.10). Catalysed by benzoate/toluate 1,2-dioxygenase subunit alpha: benA; benzoate/toluate 1,2-dioxygenase subunit beta: benB; benzoate/toluate 1,2-dioxygenase reductase component: KJY40_13370.
* 4-Fluorocyclohexadiene-cis,cis-1,2-diol-1-carboxylate => 4-Fluorocatechol. 4-Fluorocyclohexadiene-cis,cis-1,2-diol-1-carboxylate + NAD+ <=> 4-Fluorocatechol + NADH + CO2 + H+ (R08113, EC 1.3.1.25). Catalysed by dihydroxycyclohexadiene carboxylate dehydrogenase: KJY40_13375.

This pathway is Degradation of aromatic compounds - Pseudomonas fitomaticsae.
KEGG pathway pfit01220
Class: Pathway map

Microorganisms are known to be capable of degrading diverse chemical substances including man-made chemicals in the environment that are mostly aromatic compounds. This diagram illustrates combination patterns of reaction modules for biodegradation of aromatic compounds, consisting of three main types of ring dihydroxylation modules, followed by meta- or ortho-cleavage modules, together with an optional preprocessing module for converting methyl group to carboxyl group on the aromatic ring.

Modules complete in this genome
* Benzoate degradation, benzoate => catechol / methylbenzoate => methylcatechol (M00551)
* Catechol ortho-cleavage, catechol => 3-oxoadipate (M00568)
